Eubacterium_hallii_DSM_3353_kbase_refined (hzauzqy/Exogenous-Nutrients): Glycine, serine, alanine, and threonine metabolism
Organism: Anaerobutyricum hallii DSM 3353
14 reactions and 14 genes.

- L-aspartate + ATP -> 4-Phospho-L-aspartate + ADP in the cytosol. aspartate kinase, irreversible, encoded by Eubacterium_hallii_DSM_3353.fna_assembly.RAST.CDS.515.
- L-Aspartate 4-semialdehyde + NADP+ + phosphate <-> 4-Phospho-L-aspartate + H+ + NADPH in the cytosol. aspartate-semialdehyde dehydrogenase (EC 1.2.1.11), encoded by Eubacterium_hallii_DSM_3353.fna_assembly.RAST.CDS.260.
- Choline + NAD+ -> betaine aldehyde + H+ + NADH in the cytosol. choline dehydrogenase (EC 1.1.1, 1.1.1.1), encoded by Eubacterium_hallii_DSM_3353.fna_assembly.RAST.CDS.920 or Eubacterium_hallii_DSM_3353.fna_assembly.RAST.CDS.2625.
- L-serine + 5,6,7,8-Tetrahydrofolate <-> Glycine + H2O + 5,10-Methylenetetrahydrofolate in the cytosol. Glycine Hydroxymethyltransferase, Reversible (EC 2.1.2.1), encoded by Eubacterium_hallii_DSM_3353.fna_assembly.RAST.CDS.1321.
- L-homoserine + NAD+ <-> L-Aspartate 4-semialdehyde + H+ + NADH in the cytosol. homoserine dehydrogenase (NADH), encoded by Eubacterium_hallii_DSM_3353.fna_assembly.RAST.CDS.514 or Eubacterium_hallii_DSM_3353.fna_assembly.RAST.CDS.347.
- L-homoserine + NADP+ <-> L-Aspartate 4-semialdehyde + H+ + NADPH in the cytosol. homoserine dehydrogenase (NADPH) (EC 1.1.1.3), encoded by Eubacterium_hallii_DSM_3353.fna_assembly.RAST.CDS.514 or Eubacterium_hallii_DSM_3353.fna_assembly.RAST.CDS.347.
- ATP + L-homoserine -> ADP + H+ + O-phosphonato-L-homoserine(2-) in the cytosol. homoserine kinase (EC 2.7.1.39), encoded by Eubacterium_hallii_DSM_3353.fna_assembly.RAST.CDS.625.
- H2O + O-phosphonato-L-homoserine(2-) -> phosphate + L-threonine in the cytosol. Threonine Synthase (EC 4.2.3.1), encoded by Eubacterium_hallii_DSM_3353.fna_assembly.RAST.CDS.901.
- L-threonine -> Acetaldehyde + Glycine in the cytosol. Threonine aldolase, encoded by Eubacterium_hallii_DSM_3353.fna_assembly.RAST.CDS.1811.
- L-threonine -> 2-Oxobutanoate + Ammonium in the cytosol. L-Threonine Deaminase (EC 4.3.1.19), encoded by Eubacterium_hallii_DSM_3353.fna_assembly.RAST.CDS.2913.
- 3-Phospho-D-glycerate + NAD+ <-> 3-phosphonatooxypyruvate(3-) + H+ + NADH in the cytosol. 3-Phospho-D-glycerateNAD+ 2-oxidoreductase, encoded by Eubacterium_hallii_DSM_3353.fna_assembly.RAST.CDS.259.
- 3-phosphonatooxypyruvate(3-) + L-glutamate -> 2-Oxoglutarate + O-Phospho-L-serine in the cytosol. Phosphoserine Transaminase (EC 2.6.1.52), encoded by Eubacterium_hallii_DSM_3353.fna_assembly.RAST.CDS.2810.
- H2O + O2 + Sarcosine -> formaldehyde + Glycine + Hydrogen peroxide in the cytosol. sarcosine oxidase (EC 1.5.3.1), encoded by Eubacterium_hallii_DSM_3353.fna_assembly.RAST.CDS.2565.
- L-Allo-threonine -> Acetaldehyde + Glycine in the cytosol. L-allo-Threonine Aldolase, encoded by Eubacterium_hallii_DSM_3353.fna_assembly.RAST.CDS.1811.

Genes: Eubacterium_hallii_DSM_3353.fna_assembly.RAST.CDS.260, Eubacterium_hallii_DSM_3353.fna_assembly.RAST.CDS.515, Eubacterium_hallii_DSM_3353.fna_assembly.RAST.CDS.920, Eubacterium_hallii_DSM_3353.fna_assembly.RAST.CDS.2625, Eubacterium_hallii_DSM_3353.fna_assembly.RAST.CDS.1321, Eubacterium_hallii_DSM_3353.fna_assembly.RAST.CDS.514, Eubacterium_hallii_DSM_3353.fna_assembly.RAST.CDS.347, Eubacterium_hallii_DSM_3353.fna_assembly.RAST.CDS.625, Eubacterium_hallii_DSM_3353.fna_assembly.RAST.CDS.259, Eubacterium_hallii_DSM_3353.fna_assembly.RAST.CDS.2810, Eubacterium_hallii_DSM_3353.fna_assembly.RAST.CDS.2565, Eubacterium_hallii_DSM_3353.fna_assembly.RAST.CDS.1811, Eubacterium_hallii_DSM_3353.fna_assembly.RAST.CDS.2913, Eubacterium_hallii_DSM_3353.fna_assembly.RAST.CDS.901